Fatty Acid Biosynthesis FASII in Bacillus anthracis str. Ames
Subsystem of Bacillus_anthracis_str._Ames_SEED_model (yw595/SEED), a genome-scale metabolic model of Bacillus anthracis str. Ames. It holds 33 reactions and 15 genes.

1. (3R)-3-Hydroxybutanoyl-[acyl-carrier-protein] hydro-lyase, EC 2.3.1.85
   (R)-3-Hydroxydecanoyl-[acyl-carrier protein] ⇌ H2O + (2E)-Decenoyl-[acp]  (cytosol)
   Genes: peg.5095

2. Decanoyl-[acyl-carrier protein]:malonyl-CoA, EC 1.3.1.9
   NADH + H+ + (2E)-Decenoyl-[acp] → NAD + Decanoyl-ACP  (cytosol)
   Genes: peg.1132

3. Decanoyl-[acyl-carrier protein]:malonyl-[acyl-carrier-protein], EC 2.3.1.41
   H+ + Decanoyl-ACP + Malonyl-acyl-carrierprotein- → CO2 + 3-oxododecanoyl-acp + ACP  (cytosol)
   Genes: peg.1089 and peg.1090

4. (3R)-3-Hydroxydodecanoyl-[acyl-carrier-protein]:NADP+ oxidoreductase, EC 1.1.1.100
   NADP + D-3-Hydroxydodecanoyl-[acp] ⇌ NADPH + H+ + 3-oxododecanoyl-acp  (cytosol)
   Genes: (peg.3308) or (peg.3659) or (peg.3896) or (peg.4503)

5. acetyl-CoA:[acyl-carrier-protein] S-acetyltransferase, EC 2.3.1.180
   Acetyl-CoA + ACP ⇌ CoA + Acetyl-ACP  (cytosol)
   Genes: peg.1089 and peg.1090

6. Acyl-[acyl-carrier-protein]:malonyl-[acyl-carrier-protein], EC 2.3.1.41
   H+ + Malonyl-acyl-carrierprotein- + Acetyl-ACP → CO2 + Acetoacetyl-ACP + ACP  (cytosol)
   Genes: peg.1089 and peg.1090

7. (3R)-3-Hydroxybutanoyl-[acyl-carrier protein]:NADP+ oxidoreductase, EC 1.1.1.100
   NADP + (R)-3-Hydroxybutanoyl-[acyl-carrier protein] ⇌ NADPH + H+ + Acetoacetyl-ACP  (cytosol)
   Genes: (peg.3308) or (peg.3659) or (peg.3896) or (peg.4503)

8. CoA:apo-[acyl-carrier-protein] pantetheinephosphotransferase, EC 2.7.8.-, 2.7.8.7
   CoA + apo-ACP ⇌ Adenosine 3-5-bisphosphate + ACP  (cytosol)
   Genes: peg.231

9. malonyl-ACP:[acyl-carrier-protein] transferase, EC 2.3.1.39
   Malonyl-CoA + ACP ⇌ CoA + Malonyl-acyl-carrierprotein-  (cytosol)
   Genes: peg.3660

10. butyryl-[acyl-carrier protein]:malonyl-[acyl-carrier-protein], EC 2.3.1.41
   H+ + Butyryl-ACP + Malonyl-acyl-carrierprotein- → CO2 + 3-Oxohexanoyl-[acp] + ACP  (cytosol)
   Genes: peg.1089 and peg.1090

11. (3R)-3-Hydroxyhexanoyl-[acyl-carrier-protein]:NADP+ oxidoreductase, EC 1.1.1.100
   NADP + D-3-Hydroxyhexanoyl-[acp] ⇌ NADPH + H+ + 3-Oxohexanoyl-[acp]  (cytosol)
   Genes: (peg.3308) or (peg.3659) or (peg.3896) or (peg.4503)

12. Tetradecanoyl-[acyl-carrier protein]:malonyl-[acyl-carrier-protein], EC 2.3.1.41
   H+ + Myristoyl-ACP + Malonyl-acyl-carrierprotein- → CO2 + 3-oxohexadecanoyl-acp + ACP  (cytosol)
   Genes: peg.1089 and peg.1090

13. (3R)-3-Hydroxypalmitoyl-[acyl-carrier-protein]:NADP+ oxidoreductase, EC 1.1.1.100
   NADP + R-3-hydroxypalmitoyl-acyl-carrierprotein- ⇌ NADPH + H+ + 3-oxohexadecanoyl-acp  (cytosol)
   Genes: (peg.3308) or (peg.3659) or (peg.3896) or (peg.4503)

14. hexanoyl-[acyl-carrier protein]:malonyl-[acyl-carrier-protein], EC 2.3.1.41
   H+ + Hexanoyl-ACP + Malonyl-acyl-carrierprotein- → CO2 + 3-oxooctanoyl-acp + ACP  (cytosol)
   Genes: peg.1089 and peg.1090

15. (3R)-3-Hydroxyoctanoyl-[acyl-carrier-protein]:NADP+ oxidoreductase, EC 1.1.1.100
   NADP + (R)-3-Hydroxyoctanoyl-[acyl-carrier protein] ⇌ NADPH + H+ + 3-oxooctanoyl-acp  (cytosol)
   Genes: (peg.3308) or (peg.3659) or (peg.3896) or (peg.4503)

16. dodecanoyl-[acyl-carrier-protein]:malonyl-[acyl-carrier-protein], EC 2.3.1.41
   H+ + Dodecanoyl-ACP + Malonyl-acyl-carrierprotein- → CO2 + 3-oxotetradecanoyl-acp + ACP  (cytosol)
   Genes: peg.1089 and peg.1090

17. (3R)-3-Hydroxytetradecanoyl-[acyl-carrier-protein]:NADP+, EC 1.1.1.100
   NADP + HMA ⇌ NADPH + H+ + 3-oxotetradecanoyl-acp  (cytosol)
   Genes: (peg.3308) or (peg.3659) or (peg.3896) or (peg.4503)

18. Octanoyl-[acyl-carrier protein]:malonyl-[acyl-carrier-protein], EC 2.3.1.41
   H+ + Octanoyl-ACP + Malonyl-acyl-carrierprotein- → CO2 + 3-oxodecanoyl-acp + ACP  (cytosol)
   Genes: peg.1089 and peg.1090

19. (3R)-3-Hydroxydecanoyl-[acyl-carrier-protein]:NADP+ oxidoreductase, EC 1.1.1.100
   NADP + (R)-3-Hydroxydecanoyl-[acyl-carrier protein] ⇌ NADPH + H+ + 3-oxodecanoyl-acp  (cytosol)
   Genes: (peg.3308) or (peg.3659) or (peg.3896) or (peg.4503)

20. (3R)-3-Hydroxybutanoyl-[acyl-carrier-protein] hydro-lyase, EC 2.3.1.85
   D-3-Hydroxyhexanoyl-[acp] ⇌ H2O + (2E)-Hexenoyl-[acp]  (cytosol)
   Genes: peg.5095

21. Hexanoyl-[acyl-carrier protein]:malonyl-CoA, EC 1.3.1.9
   NADH + H+ + (2E)-Hexenoyl-[acp] → NAD + Hexanoyl-ACP  (cytosol)
   Genes: peg.1132

22. (3R)-3-Hydroxypalmitoyl-[acyl-carrier-protein] hydro-lyase, EC 2.3.1.85
   HMA ⇌ H2O + (2E)-Tetradecenoyl-[acp]  (cytosol)
   Genes: peg.5095

23. Tetradecanoyl-[acyl-carrier protein]:malonyl-CoA, EC 1.3.1.9
   NADH + H+ + (2E)-Tetradecenoyl-[acp] → NAD + Myristoyl-ACP  (cytosol)
   Genes: peg.1132

24. (3R)-3-Hydroxybutanoyl-[acyl-carrier-protein] hydro-lyase, EC 2.3.1.85
   (R)-3-Hydroxyoctanoyl-[acyl-carrier protein] ⇌ H2O + (2E)-Octenoyl-[acp]  (cytosol)
   Genes: peg.5095

25. Octanoyl-[acyl-carrier protein]:malonyl-CoA, EC 1.3.1.9
   NADH + H+ + (2E)-Octenoyl-[acp] → NAD + Octanoyl-ACP  (cytosol)
   Genes: peg.1132

26. (3R)-3-Hydroxypalmitoyl-[acyl-carrier-protein] hydro-lyase, EC 2.3.1.85
   R-3-hydroxypalmitoyl-acyl-carrierprotein- ⇌ H2O + (2E)-Hexadecenoyl-[acp]  (cytosol)
   Genes: peg.5095

27. Hexadecanoyl-[acyl-carrier protein]:malonyl-CoA, EC 1.3.1.9
   NADH + H+ + (2E)-Hexadecenoyl-[acp] → NAD + hexadecanoyl-acp  (cytosol)
   Genes: peg.1132

28. (3R)-3-Hydroxybutanoyl-[acyl-carrier-protein] hydro-lyase, EC 4.2.1.58
   (R)-3-Hydroxybutanoyl-[acyl-carrier protein] ⇌ H2O + But-2-enoyl-[acyl-carrier protein]  (cytosol)
   Genes: peg.5095

29. Butyryl-[acyl-carrier protein]:malonyl-CoA, EC 1.3.1.9
   NADH + H+ + But-2-enoyl-[acyl-carrier protein] → NAD + Butyryl-ACP  (cytosol)
   Genes: peg.1132

30. (3R)-3-Hydroxybutanoyl-[acyl-carrier-protein] hydro-lyase, EC 2.3.1.85
   D-3-Hydroxydodecanoyl-[acp] ⇌ H2O + (2E)-Dodecenoyl-[acp]  (cytosol)
   Genes: peg.5095

31. Dodecanoyl-[acyl-carrier protein]:malonyl-CoA, EC 1.3.1.9
   NADH + H+ + (2E)-Dodecenoyl-[acp] → NAD + Dodecanoyl-ACP  (cytosol)
   Genes: peg.1132

32. Acetyl-CoA:carbon-dioxide ligase (ADP-forming), EC 6.4.1.2
   Acetyl-CoA + Carboxybiotin-carboxyl-carrier protein ⇌ Malonyl-CoA + Holo-[carboxylase]  (cytosol)
   Genes: peg.4476 and peg.4477

33. biotin-carboxyl-carrier-protein:carbon-dioxide ligase (ADP-forming), EC 6.3.4.14
   ATP + H2CO3 + Holo-[carboxylase] ⇌ ADP + Phosphate + H+ + Carboxybiotin-carboxyl-carrier protein  (cytosol)
   Genes: peg.1438 and peg.4064 and peg.4065